MGYG000308428.gff (ParkinsonLab/ChickenGIT_modeling): ethylene glycol degradation
Organism: an organism or community that the file does not name
6 reactions and 2 genes.

1. 1,2-Ethanediol:NAD+ oxidoreductase (rxn01305_c0), EC 1.1.1.77
   NAD + 1,2-Ethanediol <-> H+ + NADH + Glycolaldehyde  (cytosol)
   Genes: MGYG000308428_51_13287_14435

2. glycolaldehyde:NAD+ oxidoreductase (rxn00979_c0), EC 1.2.1.21
   H2O + NAD + Glycolaldehyde <-> 2 H+ + NADH + Glycolate  (cytosol)
   Genes: MGYG000308428_58_14048_15466

3. Propane-1,2-diol:NAD+ oxidoreductase (rxn01615_c0), EC 1.1.1.77
   NAD + 1,2-Propanediol <-> H+ + NADH + L-Lactaldehyde  (cytosol)
   Genes: MGYG000308428_51_13287_14435

4. (S)-lactaldehyde:NAD+ oxidoreductase (rxn01053_c0), EC 1.2.1.21
   H2O + NAD + L-Lactaldehyde -> 2 H+ + NADH + L-Lactate  (cytosol)
   Genes: MGYG000308428_58_14048_15466

5. (S)-Propane-1,2-diol:NAD+ oxidoreductase (rxn15317_c0), EC 1.1.1.77
   NAD + (2S)-propane-1,2-diol <-> H+ + NADH + L-Lactaldehyde  (cytosol)
   Genes: MGYG000308428_51_13287_14435

6. (R)-Propane-1,2-diol:NAD+ oxidoreductase (rxn02209_c0), EC 1.1.1.77
   NAD + (R)-1,2-Propanediol <-> H+ + NADH + D-Lactaldehyde  (cytosol)
   Genes: MGYG000308428_51_13287_14435

Genes: MGYG000308428_58_14048_15466, MGYG000308428_51_13287_14435